ModelinRefCondition_25dhpp (SystemsBioinformatics/cbmpy): Arginine and proline metabolism
Organism: an organism or community that the file does not name
34 reactions.
The model file names no subsystems; reactions are grouped by the subsystem or pathway that their identifiers have in BiGG, VMH, KEGG or MetaCyc, so a group may be only a fragment of its pathway.

- 2 H+ + NADPH + L-1-Pyrroline-3-hydroxy-5-carboxylate <=> NADP+ + trans-4-Hydroxy-L-proline in the cytosol. L-hydroxyproline reductase (NADP) (EC 1.5.1.12, 1.5.1.2), no gene assigned.
- 2 H+ + NADH + L-1-Pyrroline-3-hydroxy-5-carboxylate <=> NAD+ + trans-4-Hydroxy-L-proline in the cytosol. L-hydroxyproline reductase (NAD) (EC 1.5.1.12, 1.5.1.2), no gene assigned.
- O2 + L-Proline + 2-Oxoglutarate <=> Succinate + CO2 + trans-4-Hydroxy-L-proline in the cytosol. L-Proline,2-oxoglutarate:oxygen oxidoreductase (4-hydroxylating) (ER) (EC 1.14.11, 1.14.11.2), no gene assigned.
- ATP + CO2 + Ammonium => ADP + 2 H+ + Carbamoyl phosphate in the cytosol. Carbamate kinase, no gene assigned.
- Carbamoyl phosphate + Ornithine <=> H+ + Phosphate + L-Citrulline in the cytosol. ornithine carbamoyltransferase (EC 2.1.3.3), no gene assigned.
- ATP + L-Aspartate + L-Citrulline => H+ + Diphosphate + AMP + N(omega)-(L-Arginino)succinate in the cytosol. argininosuccinate synthase (EC 6.3.4.5), no gene assigned.
- N(omega)-(L-Arginino)succinate <=> Fumarate + L-Arginine in the cytosol. argininosuccinate lyase (EC 4.3.2.1), no gene assigned.
- H+ + L-Arginine => CO2 + Agmatine in the cytosol. arginine decarboxylase (EC 4.1.1.19), no gene assigned.
- H2O + Agmatine => Putrescine + Urea in the cytosol. agmatinase (EC 3.5.3.11), no gene assigned.
- Putrescine + S-Adenosylmethioninamine => H+ + 5-Methylthioadenosine + Spermidine in the cytosol. spermidine synthase (EC 2.5.1.16), no gene assigned.
- Phosphate + 5-Methylthioadenosine => Adenine + 5-Methylthio-5-deoxy-D-ribose 1-phosphate in the cytosol. 5'-methylthioadenosine phosphorylase (EC 2.4.2.28), no gene assigned.
- 5-Methylthio-5-deoxy-D-ribose 1-phosphate => 5-Methylthio-5-deoxy-D-ribulose 1-phosphate in the cytosol. 5-methylthioribose-1-phosphate isomerase (EC 5.3.1.23), no gene assigned.
- H2O + 4-Guanidinobutanamide => Ammonium + 4-Guanidinobutanoate in the cytosol. amidase (EC 3.5.1.4), no gene assigned.
- 4-Guanidinobutanal + NAD+ + H2O <=> 4-Guanidinobutanoate + NADH + H+ in the cytosol. 4 Guanidinobutanoate (EC 1.2.1.54), no gene assigned.
- 4-Guanidinobutanoate + H2O => 4-Aminobutanoate + Urea in the cytosol. 4-Guanidinobutanoate amidinohydrolase (EC 3.5.3.7), no gene assigned.
- 4-Aminobutanoate + 2-Oxoglutarate => L-Glutamate + Succinic semialdehyde in the cytosol. 4-aminobutyrate transaminase (EC 2.6.1.19), no gene assigned.
- Acetyl-CoA + L-Glutamate => H+ + N-Acetyl-L-glutamate + CoA in the cytosol. N-acetylglutamate synthase (EC 2.3.1.1), no gene assigned.
- ATP + N-Acetyl-L-glutamate => ADP + N-Acetyl-L-glutamyl 5-phosphate in the cytosol. acetylglutamate kinase (EC 2.7.2.8), no gene assigned.
- NADP+ + Phosphate + N-Acetyl-L-glutamate 5-semialdehyde <=> H+ + NADPH + N-Acetyl-L-glutamyl 5-phosphate in the cytosol. N-acetyl-g-glutamyl-phosphate reductase (EC 1.2.1.38), no gene assigned.
- N2-Acetyl-L-ornithine + 2-Oxoglutarate <=> L-Glutamate + N-Acetyl-L-glutamate 5-semialdehyde in the cytosol. acetylornithine transaminase (EC 2.6.1.11), no gene assigned.
- ATP + L-Glutamate => ADP + L-Glutamate 5-phosphate in the cytosol. glutamate 5-kinase (EC 2.7.2.11), no gene assigned.
- H+ + NADPH + L-Glutamate 5-phosphate => NADP+ + Phosphate + L-Glutamate 5-semialdehyde in the cytosol. glutamate-5-semialdehyde dehydrogenase (EC 1.2.1.41), no gene assigned.
- L-Glutamate 5-semialdehyde => H+ + H2O + 1-Pyrroline-5-carboxylate in the cytosol. L-glutamate 5-semialdehyde dehydratase (spontaneous), no gene assigned.
- 2 H+ + NADPH + 1-Pyrroline-5-carboxylate => NADP+ + L-Proline in the cytosol. pyrroline-5-carboxylate reductase(nadph) (EC 1.5.1.2), no gene assigned.
- FAD [cytosol] + L-Proline [cytosol] => H+ [cytosol] + FADH2 [extracellular space] + 1-Pyrroline-5-carboxylate [cytosol]. Proline dehydrogenase (EC 1.5.-.-, 1.5.99.8), no gene assigned.
- NAD+ + 2 H2O + 1-Pyrroline-5-carboxylate => H+ + NADH + L-Glutamate in the cytosol. 1-pyrroline-5-carboxylate dehydrogenase (EC 1.2.1.88, 1.5.1.12), no gene assigned.
- 2 H+ + NADH + 1-Pyrroline-5-carboxylate => NAD+ + L-Proline in the cytosol. pyrroline-5-carboxylate reductase(nadh) (EC 1.5.1.2, 1.5.99.8), no gene assigned.
- NAD+ + H2O + N4-Acetylaminobutanal => 2 H+ + NADH + 4-Acetamidobutanoate in the cytosol. N4-Acetylaminobutanal_NAD+ oxidoreductase (EC 1.2.1.3), no gene assigned.
- 2-Oxoglutarate + Ornithine => L-Glutamate + L-Glutamate 5-semialdehyde in the cytosol. ornithine transaminase (EC 2.6.1.13), no gene assigned.
- NAD+ + H2O + 4-Aminobutanal => 2 H+ + NADH + 4-Aminobutanoate in the cytosol. Aminobutyraldehyde dehydrogenase (EC 1.2.1.-, 1.2.1.19, 1.2.1.3), no gene assigned.
- H+ + S-Adenosyl-L-methionine => CO2 + S-Adenosylmethioninamine in the cytosol. adenosylmethionine decarboxylase (EC 4.1.1.50), no gene assigned.
- 2 ATP + H2O + Bicarbonate + L-Glutamine => 2 ADP + 2 H+ + Phosphate + L-Glutamate + Carbamoyl phosphate in the cytosol. carbamoyl-phosphate synthase (glutamine-hydrolysing) (EC 6.3.5.5), no gene assigned.
- NAD+ + 2 H2O + L-1-Pyrroline-3-hydroxy-5-carboxylate => H+ + NADH + L-erythro-4-Hydroxyglutamate in the cytosol. L-1-pyrroline-3-hydroxy-5-carboxylate dehydrogenase (EC 1.2.1.88, 1.5.1, 1.5.1.12), no gene assigned.
- 2-Oxoglutarate + L-erythro-4-Hydroxyglutamate => L-Glutamate + 4-Hydroxy-2-oxoglutarate in the cytosol. L-erythro-4-Hydroxyglutamate_2-oxoglutarate aminotransferase (EC 2.6.1.23), no gene assigned.